Valine, leucine, and isoleucine metabolism in Obesumbacterium proteus DSM 2777
Subsystem of EMBL GEMs Obesumbacterium proteus DSM 2777, a genome-scale metabolic model of Obesumbacterium proteus DSM 2777. It holds 16 reactions and 21 genes.
The model file names no subsystems; reactions are grouped by the subsystem or pathway that their identifiers have in BiGG, VMH, KEGG or MetaCyc, so a group may be only a fragment of its pathway.

1. Dihydroxy-acid dehydratase (2,3-dihydroxy-3-methylbutanoate) (DHAD1), EC 4.2.1.9
   (R)-2,3-Dihydroxy-3-methylbutanoate → 3-Methyl-2-oxobutanoate + H2O  (cytosol)
   Genes: ilvD or WP_061553380.1

2. 2-isopropylmalate synthase (IPPS), EC 2.3.3.13
   3-Methyl-2-oxobutanoate + Acetyl-CoA + H2O → 3-Carboxy-3-hydroxy-4-methylpentanoate + Coenzyme A + H+  (cytosol)
   Genes: leuA

3. 2-isopropylmalate hydratase (IPPMIb), EC 4.2.1.33
   2-Isopropylmaleate + H2O ⇌ 3-Carboxy-3-hydroxy-4-methylpentanoate  (cytosol)
   Genes: WP_061553542.1 and WP_061553543.1

4. Valine transaminase (VALTA), EC 2.6.1.6
   2-Oxoglutarate + L-Valine ⇌ 3-Methyl-2-oxobutanoate + L-Glutamate  (cytosol)
   Genes: XK97_RS13670

5. Valine-pyruvate aminotransferase (VPAMTr), EC 2.6.1.66
   3-Methyl-2-oxobutanoate + L-Alanine → Pyruvate + L-Valine  (cytosol)
   Genes: XK97_RS04855 or XK97_RS02295

6. 2-aceto-2-hydroxybutanoate synthase (ACHBS), EC 2.2.1.6
   2-Oxobutanoate + H+ + Pyruvate → (S)-2-Aceto-2-hydroxybutanoate + CO2  (cytosol)
   Genes: WP_061555138.1 or (WP_025800374.1 and WP_074399227.1)

7. Ketol-acid reductoisomerase (2-Acetolactate) (KARA2), EC 1.1.1.86
   (S)-2-Aceto-2-hydroxybutanoate + H+ + Nicotinamide adenine dinucleotide phosphate - reduced ⇌ (R)-2,3-Dihydroxy-3-methylpentanoate + Nicotinamide adenine dinucleotide phosphate  (cytosol)
   Genes: ilvC

8. Dihydroxy-acid dehydratase (2,3-dihydroxy-3-methylpentanoate) (DHAD2), EC 4.2.1.9
   (R)-2,3-Dihydroxy-3-methylpentanoate → (S)-3-Methyl-2-oxopentanoate + H2O  (cytosol)
   Genes: ilvD or WP_061553380.1

9. Isoleucine transaminase (ILETA), EC 2.6.1.42
   2-Oxoglutarate + L-Isoleucine ⇌ (S)-3-Methyl-2-oxopentanoate + L-Glutamate  (cytosol)
   Genes: XK97_RS13670

10. Leucine transaminase (irreversible) (LEUTAi), EC 2.6.1.67
   4-Methyl-2-oxopentanoate + L-Glutamate → 2-Oxoglutarate + L-Leucine  (cytosol)
   Genes: XK97_RS13670 or WP_061553362.1

11. Acetolactate synthase (ACLS), EC 2.2.1.6
   H+ + 2 Pyruvate → (S)-2-Acetolactate + CO2  (cytosol)
   Genes: WP_061555138.1 or (WP_025800374.1 and WP_074399227.1) or (WP_061553079.1 and WP_082790847.1)

12. Ketol-acid reductoisomerase (2,3-dihydroxy-3-methylbutanoate) (KARA1), EC 1.1.1.86
   (R)-2,3-Dihydroxy-3-methylbutanoate + Nicotinamide adenine dinucleotide phosphate ⇌ (S)-2-Acetolactate + H+ + Nicotinamide adenine dinucleotide phosphate - reduced  (cytosol)
   Genes: ilvC

13. 3-isopropylmalate dehydrogenase (IPMD), EC 1.1.1.85
   3-Carboxy-2-hydroxy-4-methylpentanoate + Nicotinamide adenine dinucleotide → 3-Carboxy-4-methyl-2-oxopentanoate + H+ + Nicotinamide adenine dinucleotide - reduced  (cytosol)
   Genes: leuB

14. 2-Oxo-4-methyl-3-carboxypentanoate decarboxylation (OMCDC), EC 1.1.1.85
   3-Carboxy-4-methyl-2-oxopentanoate + H+ → 4-Methyl-2-oxopentanoate + CO2  (cytosol)
   Genes: leuB (can also be spontaneous)

15. 3-isopropylmalate dehydratase (IPPMIa), EC 4.2.1.33
   3-Carboxy-2-hydroxy-4-methylpentanoate ⇌ 2-Isopropylmaleate + H2O  (cytosol)
   Genes: WP_061553542.1 and WP_061553543.1

16. L-threonine deaminase (THRD_L), EC 4.3.1.19
   L-Threonine → 2-Oxobutanoate + Ammonium  (cytosol)
   Genes: sdaA or tdcB or WP_046458989.1 or WP_061553076.1 or WP_061554183.1

Genes: WP_061555138.1, WP_025800374.1, WP_074399227.1, WP_061553079.1, WP_082790847.1, ilvD, WP_061553380.1, XK97_RS13670, leuB, WP_061553542.1, WP_061553543.1, leuA, ilvC, WP_061553362.1, sdaA, tdcB, WP_046458989.1, WP_061553076.1, WP_061554183.1, XK97_RS04855, XK97_RS02295